Transport Endoplasmic Reticular in an organism or community that the file does not name
Subsystem of yl_perox_manipulated (erik40021/Modeling_iGEM), a genome-scale metabolic model of an organism or community that the file does not name. It holds 10 reactions.

reaction | equation | compartment | EC | gene rule | PMID
6PGLter: 6 phospho D glucono 1 5 lactone endoplasmic reticular transport via diffusion | 6 phospho D glucono 1 5 lactone [cytoplasm] <-> 6 phospho D glucono 1 5 lactone [endoplasmic_reticulum] | several | - | - | -
H2Oter: H2O endoplasmic reticulum transport | H2O [cytoplasm] <-> H2O [endoplasmic_reticulum] | several | - | - | -
DOLPt2er: dolichol phosphate endoplasmic reticular transport via proton symport | H [cytoplasm] + Dolichol_phosphate [cytoplasm] <-> Dolichol_phosphate [endoplasmic_reticulum] + H [endoplasmic_reticulum] | several | - | - | -
ERGSTter: ergosterol endoplasmic reticular transport | Ergosterol [endoplasmic_reticulum] <-> Ergosterol [cytoplasm] | several | - | - | -
ERGTETROLter: Ergosta 5 6 22 24 28 tetraen 3beta ol endoplamic reticular transport | Ergosta 5 7 22 24 28 tetraen 3beta ol [cytoplasm] <-> Ergosta 5 7 22 24 28 tetraen 3beta ol [endoplasmic_reticulum] | several | - | - | -
G6Pter: glucose 6 phosphate endoplasmic reticular transport via diffusion | D Glucose 6 phosphate [cytoplasm] <-> D Glucose 6 phosphate [endoplasmic_reticulum] | several | - | - | -
MANNANter: mannan endoplasmic reticulum transport via diffusion | Mannan [cytoplasm] <-> Mannan [endoplasmic_reticulum] | several | - | - | -
O2ter: O2 transport endoplasmic reticulum | O2 [cytoplasm] <-> O2 [endoplasmic_reticulum] | several | - | - | -
SQ23EPXter: Squalene 2 3 epoxide endoplamic reticular transport | S Squalene 2 3 epoxide [endoplasmic_reticulum] <-> S Squalene 2 3 epoxide [cytoplasm] | several | - | - | -
SQLter: squalene endoplamic reticular transport | Squalene [cytoplasm] <-> Squalene [endoplasmic_reticulum] | several | - | - | -